# RNA degradation - Vibrio vulnificus YJ016
KEGG pathway vvy03018
Organism: Vibrio vulnificus YJ016 (Prokaryotes > Bacteria > other Gammaproteobacteria > Vibrio)
Projected from a reference pathway through KEGG orthologs, so not all of it need apply to this organism.
Class: Genetic Information Processing > Folding, sorting and degradation

## Genes
  VV0675: MutT/nudix family protein [K08311; EC 3.6.1.-]
  VV1266: ribonuclease E [K08300; EC 3.1.26.12]
  VV3183: ATP-dependent RNA helicase RhlB [K03732; EC 5.6.2.7]
  VV2818: enolase [K01689; EC 4.2.1.11]
  VV2697: polyribonucleotide nucleotidyltransferase [K00962; EC 2.7.7.8]
  VVA0731: DNA and RNA helicase [K11927; EC 5.6.2.7]
  VVA1159: DNA and RNA helicase [K11927; EC 5.6.2.7]
  VVA0939: DNA and RNA helicase [K11927; EC 5.6.2.7]
  VVA1457: DNA and RNA helicase [K11927; EC 5.6.2.7]
  VVA1587: DNA and RNA helicase [K11927; EC 5.6.2.7]
  VV3061: exoribonuclease R [K12573; EC 3.1.13.1]
  VVA0657: DNA and RNA helicase [K05592; EC 5.6.2.7]
  VV3187: ATP-dependent DNA helicase RecQ [K03654; EC 5.6.2.4]
  VV2580: DNA helicase [K03654; EC 5.6.2.4]
  VV3181: transcription termination factor [K03628]
  VV3110: 6-phosphofructokinase [K00850; EC 2.7.1.11]
  VV0832: chaperone protein DnaK [K04043]
  VV3106: chaperonin GroEL [K04077; EC 5.6.1.7]
  VVA1659: chaperonin GroEL [K04077; EC 5.6.1.7]
  VV3071: host factor-I, putative [K03666]
  VV0727: polyphosphate kinase [K00937; EC 2.7.4.1]
  VV0737: conserved hypothetical protein [K22468; EC 2.7.4.34]
  VV2761: polyA polymerase [K00970; EC 2.7.7.19]
